AGORA2 Clostridiaceae nov ERR2230154: Reactions with no subsystem
Organism: Clostridiaceae nov ERR2230154
8 reactions and 12 genes.

1. ATP synthase (four protons for one ATP), EC 3.6.3.14
   ADP [cytosol] + 4 proton [extracellular space] + hydrogenphosphate [cytosol] -> ATP [cytosol] + Water [cytosol] + 3 proton [cytosol]
   Genes: unknown genes and ERR2230154.contigs.RAST.CDS.593 and ERR2230154.contigs.RAST.CDS.592 and unknown genes and ERR2230154.contigs.RAST.CDS.594 and unknown gene and ERR2230154.contigs.RAST.CDS.595

2. cytochrome oxidase bd (ubiquinol-8: 2 protons), EC 1.10.3.14
   2 proton [cytosol] + 0.5 O2 [cytosol] + Ubiquinol-8 [cytosol] -> Water [cytosol] + 2 proton [extracellular space] + Ubiquinone-8 [cytosol]
   Genes: unknown genes and ERR2230154.contigs.RAST.CDS.1331 and unknown genes

3. hydrogenase (ubiquinone-8: 2 protons), EC 1.12.99.6
   Hydrogen [cytosol] + 2 proton [cytosol] + Ubiquinone-8 [cytosol] -> 2 proton [extracellular space] + Ubiquinol-8 [cytosol]
   Genes: unknown genes and ERR2230154.contigs.RAST.CDS.3374 and unknown genes

4. Nitrate reductase (Ubiquinol-8), EC 1.7.99.4
   2 proton [cytosol] + Nitrate [cytosol] + Ubiquinol-8 [cytosol] -> Water [cytosol] + 2 proton [extracellular space] + Nitrite [cytosol] + Ubiquinone-8 [cytosol]
   Genes: ERR2230154.contigs.RAST.CDS.1968 or ERR2230154.contigs.RAST.CDS.2707

5. nitrite Reductase (NADH), EC 1.7.1.15
   5 proton + 3 Nicotinamide adenine dinucleotide - reduced + Nitrite -> 2 Water + 3 Nicotinamide adenine dinucleotide + Ammonium  (cytosol)
   Genes: (ERR2230154.contigs.RAST.CDS.1967 or ERR2230154.contigs.RAST.CDS.2706) or (ERR2230154.contigs.RAST.CDS.2705 or ERR2230154.contigs.RAST.CDS.1966) or (unknown gene and (ERR2230154.contigs.RAST.CDS.2707 or ERR2230154.contigs.RAST.CDS.1968) and unknown gene)

6. Nitrite reductase (NADP), EC 1.7.1.4
   5 proton + 3 Nicotinamide adenine dinucleotide phosphate - reduced + Nitrite -> 2 Water + 3 Nicotinamide adenine dinucleotide phosphate + Ammonium  (cytosol)
   Genes: (ERR2230154.contigs.RAST.CDS.1967 or ERR2230154.contigs.RAST.CDS.2706) or (ERR2230154.contigs.RAST.CDS.1966 or ERR2230154.contigs.RAST.CDS.2705)

7. Nitrate reductase (Menaquinol-8), EC 1.7.99.4
   2 proton [cytosol] + Menaquinol 8 [cytosol] + Nitrate [cytosol] -> Water [cytosol] + 2 proton [extracellular space] + Menaquinone 8 [cytosol] + Nitrite [cytosol]
   Genes: ERR2230154.contigs.RAST.CDS.1968 or ERR2230154.contigs.RAST.CDS.2707

8. bio1
   0.0030965 10-Formyltetrahydrofolate + 0.0030965 2-Demethylmenaquinone 8 + 0.0030965 5-Methyltetrahydrofolate + 0.0030965 acyl carrier protein + 0.025011 Peptidoglycan polymer (n subunits) + 0.0030965 Adenosylcobalamin + 0.42793 L-alanine + 0.0030965 S-Adenosyl-L-methionine + 0.2467 L-arginine + 0.20083 L-asparagine + 0.20083 L-aspartate + 40.1102 ATP + 0.0030965 calcium(2+) + 0.0030965 Chloride + 0.010648 cardiolipin (tetraoctadecanoyl, n-C18:0) + 0.010648 cardiolipin (14-methyl-hexadecanoyl, anteiso-C17) + 0.010648 cardiolipin (15-methyl-hexadecanoyl, iso-C17) + 0.0030965 Coenzyme A + 0.0030965 Co2+ + 0.084104 CTP + 0.0030965 Cu2+ + 0.076147 L-cysteine + 0.022538 dATP + 0.0095099 dCTP + 0.0095099 dGTP + DNA replication + 0.022538 dTTP + 0.0030965 Flavin adenine dinucleotide oxidized + 0.0030965 Fe2+ + 0.0030965 Fe3+ + 0.21909 L-glutamine + 0.21909 L-glutamate + 0.50987 Glycine + 0.001806 glycerol teichoic acid (n=45), linked, unsubstituted + 0.001806 glycerol teichoic acid (n=45), linked, D-ala substituted + 0.001806 glycerol teichoic acid (n=45), linked, glucose substituted + 0.0030965 Reduced glutathione + 0.13541 GTP + 35.5403 Water + 0.079264 L-histidine + 0.2418 L-isoleucine + 0.0030965 potassium + 0.37539 L-leucine + 0.28544 L-lysine + 0.1278 L-methionine + 0.0030965 magnesium + 0.0030965 Mn2+ + 0.0030965 Menaquinone 8 + 0.0030965 Nicotinamide adenine dinucleotide + 0.0030965 Nicotinamide adenine dinucleotide phosphate + 0.010648 phosphatidylethanolamine (dioctadecanoyl, n-C18:0) + 0.010648 Phosphatidylethanolamine (14-methyl-hexadecanoyl, anteiso-C17) + 0.010648 Phosphatidylethanolamine (15-methyl-hexadecanoyl, iso-C17) + 0.010648 Phosphatidylglycerol (dioctadecanoyl, n-C18:0) + 0.010648 Phosphatidylglycerol (14-methyl-hexadecanoyl, anteiso-C17) + 0.010648 Phosphatidylglycerol (15-methyl-hexadecanoyl, iso-C17) + 0.15452 L-phenylalanine + 0.0030965 Protoheme + 0.18435 L-proline + Protein biosynthesis + 0.0030965 Putrescine + 0.0030965 Pyridoxal 5-phosphate + 0.0030965 Ubiquinone-8 + 0.0030965 Riboflavin + RNA transcription + 0.17946 L-serine + 0.0030965 Siroheme + 0.0030965 sulfate + 0.0030965 Spermidine + 0.001885 minor teichoic acid (acetylgalactosamine glucose phosphate, n=30) + 0.0030965 5,6,7,8-Tetrahydrofolate + 0.0030965 Thiamine diphosphate + 0.21107 L-threonine + 0.047202 L-tryptophan + 0.12068 L-tyrosine + 0.025011 Undecaprenyl diphosphate + 0.090832 UTP + 0.35223 L-valine + 0.0030965 Zinc -> 0.025011 Peptidoglycan polymer (n-1 subunits) + 40 ADP + 0.0030965 apoprotein + Produced biomass + 0.0030965 Cobinamide + 0.0030965 5,6-Dimethylbenzimidazole + 40 proton + 39.9969 hydrogenphosphate + 0.48461 Diphosphate  (cytosol)

Genes: ERR2230154.contigs.RAST.CDS.593, ERR2230154.contigs.RAST.CDS.592, ERR2230154.contigs.RAST.CDS.594, ERR2230154.contigs.RAST.CDS.595, ERR2230154.contigs.RAST.CDS.1331, ERR2230154.contigs.RAST.CDS.3374, ERR2230154.contigs.RAST.CDS.1968, ERR2230154.contigs.RAST.CDS.2707, ERR2230154.contigs.RAST.CDS.1967, ERR2230154.contigs.RAST.CDS.2706, ERR2230154.contigs.RAST.CDS.2705, ERR2230154.contigs.RAST.CDS.1966